One subsystem of Lactobacillus rhamnosus strain Lrh38 (Tjmoutinho/Lactobacillus), a genome-scale metabolic model of Lacticaseibacillus rhamnosus: 23 reactions and 35 genes.
The model file names no subsystems; reactions are grouped by the subsystem or pathway that their identifiers have in BiGG, VMH, KEGG or MetaCyc, so a group may be only a fragment of its pathway.

1. ATP:oxaloacetate carboxy-lyase (transphosphorylating;phosphoenolpyruvate-forming), EC 4.1.1.49
   ATP + Oxaloacetate => ADP + CO2 + Phosphoenolpyruvate  (cytosol)
   Genes: 47715_._279_._peg_._2767

2. ITP:oxaloacetate carboxy-lyase (adding ITP; phosphoenolpyruvate-forming), EC 4.1.1.32
   Oxaloacetate + ITP <=> CO2 + Phosphoenolpyruvate + IDP  (cytosol)
   Genes: 47715_._279_._peg_._2903

3. ATP:pyruvate 2-O-phosphotransferase, EC 2.7.1.40
   ATP + Pyruvate <=> ADP + Phosphoenolpyruvate + H+  (cytosol)
   Genes: 47715_._279_._peg_._2640

4. 2-phospho-D-glycerate hydro-lyase (phosphoenolpyruvate-forming), EC 4.2.1.11
   2-Phospho-D-glycerate <=> H2O + Phosphoenolpyruvate  (cytosol)
   Genes: 47715_._279_._peg_._1588

5. Salicin 6-phosphate glucohydrolase, EC 3.2.1.86
   H2O + Salicin-6P => beta-D-Glucose 6-phosphate + Saligenin  (cytosol)
   Genes: (47715_._279_._peg_._1332 or 47715_._279_._peg_._2010 or 47715_._279_._peg_._2153 or 47715_._279_._peg_._380 or 47715_._279_._peg_._591 or 47715_._279_._peg_._592) or (47715_._279_._peg_._1332 or 47715_._279_._peg_._2010 or 47715_._279_._peg_._2153 or 47715_._279_._peg_._380 or 47715_._279_._peg_._591 or 47715_._279_._peg_._592)

6. beta-D-Glucose 6-phosphate ketol-isomerase, EC 5.3.1.9
   beta-D-Glucose 6-phosphate <=> D-fructose-6-phosphate  (cytosol)
   Genes: 47715_._279_._peg_._1355 or 47715_._279_._peg_._1459

7. ATP:beta-D-glucose 6-phosphotransferase, EC 2.7.1.1, 2.7.1.2
   ATP + beta-D-Glucose <=> ADP + H+ + beta-D-Glucose 6-phosphate  (cytosol)
   Genes: 47715_._279_._peg_._2871

8. alpha-D-Glucose 6-phosphate ketol-isomerase, EC 5.1.3.15, 5.3.1.9
   D-glucose-6-phosphate <=> beta-D-Glucose 6-phosphate  (cytosol)
   Genes: 47715_._279_._peg_._1355 or 47715_._279_._peg_._1459

9. D-Glyceraldehyde-3-phosphate:NAD+ oxidoreductase(phosphorylating), EC 1.2.1.12, 1.2.1.59
   NAD + Phosphate + Glyceraldehyde3-phosphate <=> NADH + H+ + 1,3-Bisphospho-D-glycerate  (cytosol)
   Genes: 47715_._279_._peg_._1591

10. ATP:3-phospho-D-glycerate 1-phosphotransferase, EC 2.7.2.3
   ATP + 3-Phosphoglycerate <=> ADP + 1,3-Bisphospho-D-glycerate  (cytosol)
   Genes: 47715_._279_._peg_._1590

11. 3-phospho-D-glycerate 1,2-phosphomutase, EC 5.4.2.1, 5.4.2.4
   H+ + 1,3-Bisphospho-D-glycerate <=> DPG  (cytosol)
   Genes: 47715_._279_._peg_._1605

12. GTP:oxaloacetate carboxy-lyase (adding GTP;phosphoenolpyruvate-forming), EC 4.1.1.32
   Oxaloacetate + GTP => CO2 + GDP + Phosphoenolpyruvate  (cytosol)
   Genes: 47715_._279_._peg_._2903

13. (S)-Lactate:NAD+ oxidoreductase, EC 1.1.1.27
   NAD + L-Lactate <=> NADH + Pyruvate + H+  (cytosol)
   Genes: (47715_._279_._peg_._1855 or 47715_._279_._peg_._2590 or 47715_._279_._peg_._722 or 47715_._279_._peg_._791) or (47715_._279_._peg_._1855 or 47715_._279_._peg_._2590 or 47715_._279_._peg_._722 or 47715_._279_._peg_._791)

14. pyruvate:thiamin diphosphate acetaldehydetransferase (decarboxylating), EC 1.2.4.1, 2.2.1.6, 4.1.1.1
   Pyruvate + TPP + H+ => CO2 + 2-Hydroxyethyl-ThPP  (cytosol)
   Genes: 47715_._279_._peg_._1229 or (47715_._279_._peg_._2586 and 47715_._279_._peg_._2587)

15. 2-(alpha-Hydroxyethyl)thiamine diphosphate:lipoamide, EC 1.2.4.1
   Lipoamide + 2-Hydroxyethyl-ThPP <=> TPP + S-Acetyldihydrolipoamide  (cytosol)
   Genes: 47715_._279_._peg_._2586 and 47715_._279_._peg_._2587

16. acetyl-CoA:enzyme N6-(dihydrolipoyl)lysine S-acetyltransferase, EC 2.3.1.12
   Acetyl-CoA + Dihydrolipoamide <=> CoA + S-Acetyldihydrolipoamide  (cytosol)
   Genes: 47715_._279_._peg_._2588

17. D-glyceraldehyde-3-phosphate aldose-ketose-isomerase, EC 5.3.1.1
   Glyceraldehyde3-phosphate <=> Glycerone-phosphate  (cytosol)
   Genes: 47715_._279_._peg_._2230 or 47715_._279_._peg_._1589

18. D-Glucose-1-phosphate:D-glucose-1-phosphate 6-phosphotransferase, EC 2.7.1.41
   2 H+ + 2 Glucose-1-phosphate <=> D-Glucose + alpha-D-glucose-1,6-biphosphate  (cytosol)
   Genes: 47715_._279_._peg_._415 or 47715_._279_._peg_._422

19. D-glucose 1-epimerase, EC 5.1.3.3
   D-Glucose <=> beta-D-Glucose  (cytosol)
   Genes: 47715_._279_._peg_._1802 or 47715_._279_._peg_._2798

20. Arbutin 6-phosphate glucohydrolase, EC 3.2.1.86
   H2O + Arbutin-6P => Quinol + beta-D-Glucose 6-phosphate  (cytosol)
   Genes: (47715_._279_._peg_._1332 or 47715_._279_._peg_._2010 or 47715_._279_._peg_._2153 or 47715_._279_._peg_._380 or 47715_._279_._peg_._591 or 47715_._279_._peg_._592) or (47715_._279_._peg_._1332 or 47715_._279_._peg_._2010 or 47715_._279_._peg_._2153 or 47715_._279_._peg_._380 or 47715_._279_._peg_._591 or 47715_._279_._peg_._592)

21. 2-Phospho-D-glycerate 2,3-phosphomutase, EC 5.4.2.1, 5.4.2.11, 5.4.2.12
   2-Phospho-D-glycerate <=> 3-Phosphoglycerate  (cytosol)
   Genes: 47715_._279_._peg_._1915 or 47715_._279_._peg_._2351

22. Ethanol:NAD+ oxidoreductase, EC 1.1.1.1, 1.1.1.71
   NAD + Ethanol <=> NADH + H+ + Acetaldehyde  (cytosol)
   Genes: (47715_._279_._peg_._1696 or 47715_._279_._peg_._635) or (47715_._279_._peg_._1696 or 47715_._279_._peg_._635)

23. alpha-D-Glucose 1-phosphate 1,6-phosphomutase, EC 5.4.2.2, 5.4.2.5
   Glucose-1-phosphate <=> D-glucose-6-phosphate  (cytosol)
   Genes: 47715_._279_._peg_._1577

Genes: 47715_._279_._peg_._2767, 47715_._279_._peg_._2586, 47715_._279_._peg_._2587, 47715_._279_._peg_._2903, 47715_._279_._peg_._2640, 47715_._279_._peg_._1332, 47715_._279_._peg_._2010, 47715_._279_._peg_._2153, 47715_._279_._peg_._380, 47715_._279_._peg_._591, 47715_._279_._peg_._592, 47715_._279_._peg_._1591, 47715_._279_._peg_._1355, 47715_._279_._peg_._1459, 47715_._279_._peg_._1855, 47715_._279_._peg_._2590, 47715_._279_._peg_._722, 47715_._279_._peg_._791, 47715_._279_._peg_._2230, 47715_._279_._peg_._1589, 47715_._279_._peg_._2588, 47715_._279_._peg_._2871, 47715_._279_._peg_._415, 47715_._279_._peg_._422, 47715_._279_._peg_._1590, 47715_._279_._peg_._1915, 47715_._279_._peg_._2351, 47715_._279_._peg_._1696, 47715_._279_._peg_._635, 47715_._279_._peg_._1229, 47715_._279_._peg_._1588, 47715_._279_._peg_._1605, 47715_._279_._peg_._1577, 47715_._279_._peg_._1802, 47715_._279_._peg_._2798

Subsystem: Glycolysis / Gluconeogenesis